One subsystem of 1338 (emmaatlls/git_repository_emma), a genome-scale metabolic model of an organism or community that the file does not name: 8 reactions and 7 genes.
The model file names no subsystems; reactions are grouped by the subsystem or pathway that their identifiers have in BiGG, VMH, KEGG or MetaCyc, so a group may be only a fragment of its pathway.

1. Beta-glucosidase, EC 3.2.1.21, 3.2.1.74
   Cellobiose + H2O <-> 2 D-Glucose  (cytosol)
   Genes: JHFHOD_03320 or JHFHOD_05964

2. Maltose 6  phosphate glucosidase, EC 3.2.1.122
   H2O + Maltose 6'-phosphate <-> D-Glucose 6-phosphate + D-Glucose  (cytosol)

3. Glycogen synthase  ADPGlc   4 units
   4 ADPglucose -> 4 ADP + Glycogen 4 units linear glucan + 4 H+  (cytosol)

4. 1 4 alpha glucan branching enzyme  glyg4n   bglyg4n
   Glycogen 4 units linear glucan -> Branching glycogen 4 units  (cytosol)
   Genes: JHFHOD_00434

5. Glycogen debranching enzyme  bglyg4n   glyg4n
   Branching glycogen 4 units -> Glycogen 4 units linear glucan  (cytosol)
   Genes: JHFHOD_01151

6. Isoamylase
   Branching glycogen 4 units + H2O -> Maltotetraose  (cytosol)
   Genes: JHFHOD_01151

7. Alpha glucosidase, EC 3.2.1.20
   H2O + Maltose -> 2 D-Glucose  (cytosol)
   Genes: JHFHOD_00429 or JHFHOD_01152

8. MNXR86162
   Maltose + Phosphate -> H2O + Maltose 6'-phosphate  (cytosol)
   Genes: JHFHOD_00961

Genes: JHFHOD_03320, JHFHOD_05964, JHFHOD_00434, JHFHOD_01151, JHFHOD_00429, JHFHOD_01152, JHFHOD_00961

Subsystem: Starch and sucrose metabolism